# Inositol phosphate metabolism - Bartonella henselae BM1374163
KEGG pathway bhn00562
Organism: Bartonella henselae BM1374163 (Prokaryotes > Bacteria > Alphaproteobacteria > Bartonella)
Genes are placed on KEGG's reference pathway by orthology. The organism may not use every step.
Only part of this genome's gene assignments is listed here.
Class: Metabolism > Carbohydrate metabolism

## Reactions
- Glycerone phosphate => D-Glyceraldehyde 3-phosphate. D-Glyceraldehyde 3-phosphate <=> Glycerone phosphate (R01015, EC 5.3.1.1). Catalysed by triosephosphate isomerase (TIM): tpiA (PRJBM_00578).
